# 2-Oxocarboxylic acid metabolism - Geobacillus zalihae
KEGG pathway gza01210
Organism: Geobacillus zalihae (Prokaryotes > Bacteria > Bacilli > Geobacillus)
Projected from a reference pathway through KEGG orthologs, so not all of it need apply to this organism.
Class: Pathway map

## Valine/isoleucine biosynthesis, pyruvate => valine / 2-oxobutanoate => isoleucine (module M00019, complete in this genome)
1) Pyruvate => (S)-2-Acetolactate. (S)-2-Acetolactate + CO2 <=> 2 Pyruvate (R00226, EC 2.2.1.6). Catalysed by acetolactate synthase I/II/III large subunit: IC807_06310, ilvB (IC807_09445), IC807_15555; acetolactate synthase I/III small subunit: ilvN (IC807_09440).
2) (S)-2-Acetolactate <=> 3-Hydroxy-3-methyl-2-oxobutanoic acid (R05071, EC 1.1.1.86). Catalysed by ketol-acid reductoisomerase: ilvC (IC807_09435).
3) 3-Hydroxy-3-methyl-2-oxobutanoic acid => (R)-2,3-Dihydroxy-3-methylbutanoate. (R)-2,3-Dihydroxy-3-methylbutanoate + NADP+ <=> 3-Hydroxy-3-methyl-2-oxobutanoic acid + NADPH + H+ (R04440, EC 1.1.1.86). Catalysed by ketol-acid reductoisomerase: ilvC.
- Alternative to steps 2-3: (S)-2-Acetolactate => (R)-2,3-Dihydroxy-3-methylbutanoate. (R)-2,3-Dihydroxy-3-methylbutanoate + NADP+ <=> (S)-2-Acetolactate + NADPH + H+ (R04439, EC 1.1.1.86). Catalysed by ketol-acid reductoisomerase: ilvC.
4) (R)-2,3-Dihydroxy-3-methylbutanoate => 3-Methyl-2-oxobutanoic acid. (R)-2,3-Dihydroxy-3-methylbutanoate <=> 3-Methyl-2-oxobutanoic acid + H2O (R04441, EC 4.2.1.9). Catalysed by dihydroxy-acid dehydratase: ilvD (IC807_06215).
5) 3-Methyl-2-oxobutanoic acid <=> L-Valine. L-Valine + 2-Oxoglutarate <=> 3-Methyl-2-oxobutanoic acid + L-Glutamate (R01214, EC 2.6.1.42). Catalysed by branched-chain amino acid aminotransferase: ilvE (IC807_09450).
6) New starting compound: 2-Oxobutanoate => (S)-2-Aceto-2-hydroxybutanoate. Pyruvate + 2-Oxobutanoate <=> (S)-2-Aceto-2-hydroxybutanoate + CO2 (R08648, EC 2.2.1.6). Catalysed by acetolactate synthase I/II/III large subunit: IC807_06310, ilvB, IC807_15555; acetolactate synthase I/III small subunit: ilvN.
7) (S)-2-Aceto-2-hydroxybutanoate <=> (R)-3-Hydroxy-3-methyl-2-oxopentanoate (R05069, EC 1.1.1.86). Catalysed by ketol-acid reductoisomerase: ilvC.
8) (R)-3-Hydroxy-3-methyl-2-oxopentanoate => (R)-2,3-Dihydroxy-3-methylpentanoate. (R)-2,3-Dihydroxy-3-methylpentanoate + NADP+ <=> (R)-3-Hydroxy-3-methyl-2-oxopentanoate + NADPH + H+ (R05068, EC 1.1.1.86). Catalysed by ketol-acid reductoisomerase: ilvC.
9) (R)-2,3-Dihydroxy-3-methylpentanoate => (S)-3-Methyl-2-oxopentanoic acid. (R)-2,3-Dihydroxy-3-methylpentanoate <=> (S)-3-Methyl-2-oxopentanoic acid + H2O (R05070, EC 4.2.1.9). Catalysed by dihydroxy-acid dehydratase: ilvD.
10) (S)-3-Methyl-2-oxopentanoic acid <=> L-Isoleucine. L-Isoleucine + 2-Oxoglutarate <=> (S)-3-Methyl-2-oxopentanoic acid + L-Glutamate (R02199, EC 2.6.1.42). Catalysed by branched-chain amino acid aminotransferase: ilvE.

## Citrate cycle, first carbon oxidation, oxaloacetate => 2-oxoglutarate (module M00010, complete in this genome)
1) Oxaloacetate + Acetyl-CoA => Citrate. Citrate + CoA <=> Acetyl-CoA + H2O + Oxaloacetate (R00351, EC 2.3.3.5). Catalysed by 2-methylcitrate synthase: citZ (IC807_09895).
2) Citrate => Isocitrate. Citrate <=> cis-Aconitate + H2O (R01325, EC 4.2.1.3). Catalysed by aconitate hydratase A / 2-methylisocitrate dehydratase: acnA (IC807_02355). Then: Isocitrate <=> cis-Aconitate + H2O (R01900, EC 4.2.1.3). Catalysed by aconitate hydratase A / 2-methylisocitrate dehydratase: acnA. Alternatively: Citrate <=> Isocitrate (R01324, EC 4.2.1.3). Catalysed by aconitate hydratase A / 2-methylisocitrate dehydratase: acnA.
3) Isocitrate => 2-Oxoglutarate. Isocitrate + NADP+ <=> Oxalosuccinate + NADPH + H+ (R01899, EC 1.1.1.42). Catalysed by isocitrate dehydrogenase: icd (IC807_09890). Then: Oxalosuccinate <=> 2-Oxoglutarate + CO2 (R00268, EC 1.1.1.42). Catalysed by isocitrate dehydrogenase: icd. Alternatively: Isocitrate + NADP+ <=> 2-Oxoglutarate + CO2 + NADPH + H+ (R00267, EC 1.1.1.42). Catalysed by isocitrate dehydrogenase: icd.

## Ornithine biosynthesis, glutamate => ornithine (module M00028, complete in this genome)
1) L-Glutamate => N-Acetyl-L-glutamate. Acetyl-CoA + L-Glutamate <=> CoA + N-Acetyl-L-glutamate (R00259, EC 2.3.1.1). Catalysed by amino-acid N-acetyltransferase: IC807_12460; glutamate N-acetyltransferase / amino-acid N-acetyltransferase: argJ (IC807_17590).
2) N-Acetyl-L-glutamate => N-Acetyl-L-glutamate 5-phosphate. ATP + N-Acetyl-L-glutamate <=> ADP + N-Acetyl-L-glutamate 5-phosphate (R02649, EC 2.7.2.8). Catalysed by acetylglutamate kinase: argB (IC807_17595).
3) N-Acetyl-L-glutamate 5-phosphate => N-Acetyl-L-glutamate 5-semialdehyde. N-Acetyl-L-glutamate 5-semialdehyde + Orthophosphate + NADP+ <=> N-Acetyl-L-glutamate 5-phosphate + NADPH + H+ (R03443, EC 1.2.1.38). Catalysed by N-acetyl-gamma-glutamyl-phosphate reductase: IC807_17585.
4) N-Acetyl-L-glutamate 5-semialdehyde => N-Acetylornithine. N-Acetylornithine + 2-Oxoglutarate <=> N-Acetyl-L-glutamate 5-semialdehyde + L-Glutamate (R02283, EC 2.6.1.11). Catalysed by acetylornithine/N-succinyldiaminopimelate aminotransferase: IC807_17600.
5) N-Acetylornithine => L-Ornithine. N-Acetylornithine + L-Glutamate <=> L-Ornithine + N-Acetyl-L-glutamate (R02282, EC 2.3.1.35). Catalysed by glutamate N-acetyltransferase / amino-acid N-acetyltransferase: argJ.

## Leucine biosynthesis, 2-oxoisovalerate => 2-oxoisocaproate (module M00432, complete in this genome)
1) 3-Methyl-2-oxobutanoic acid + Acetyl-CoA => alpha-Isopropylmalate. alpha-Isopropylmalate + CoA <=> Acetyl-CoA + 3-Methyl-2-oxobutanoic acid + H2O (R01213, EC 2.3.3.13). Catalysed by 2-isopropylmalate synthase: IC807_09430.
2) alpha-Isopropylmalate => (2R,3S)-3-Isopropylmalate. alpha-Isopropylmalate <=> 2-Isopropylmaleate + H2O (R03968, EC 4.2.1.33). Catalysed by 3-isopropylmalate/(R)-2-methylmalate dehydratase large subunit: leuC (IC807_09420); 3-isopropylmalate/(R)-2-methylmalate dehydratase small subunit: leuD (IC807_09415). Then: (2R,3S)-3-Isopropylmalate <=> 2-Isopropylmaleate + H2O (R04001, EC 4.2.1.33). Catalysed by 3-isopropylmalate/(R)-2-methylmalate dehydratase large subunit: leuC; 3-isopropylmalate/(R)-2-methylmalate dehydratase small subunit: leuD.
3) (2R,3S)-3-Isopropylmalate => 4-Methyl-2-oxopentanoate. (2R,3S)-3-Isopropylmalate + NAD+ <=> (2S)-2-Isopropyl-3-oxosuccinate + NADH + H+ (R04426, EC 1.1.1.85). Catalysed by 3-isopropylmalate dehydrogenase: leuB (IC807_09425). Then: 4-Methyl-2-oxopentanoate + CO2 <=> (2S)-2-Isopropyl-3-oxosuccinate (R01652). Non-enzymatic.

## Isoleucine biosynthesis, pyruvate => 2-oxobutanoate (module M00535, partly present)
1) Pyruvate => (R)-2-Methylmalate. Reaction R07399. No gene is listed for this step.
2) (R)-2-Methylmalate => 2-Methylmaleate. (R)-2-Methylmalate <=> 2-Methylmaleate + H2O (R03896, EC 4.2.1.35). Catalysed by 3-isopropylmalate/(R)-2-methylmalate dehydratase large subunit: leuC; 3-isopropylmalate/(R)-2-methylmalate dehydratase small subunit: leuD.
3) 2-Methylmaleate => D-erythro-3-Methylmalate. 2-Methylmaleate + H2O <=> D-erythro-3-Methylmalate (R03898, EC 4.2.1.35). Catalysed by 3-isopropylmalate/(R)-2-methylmalate dehydratase large subunit: leuC; 3-isopropylmalate/(R)-2-methylmalate dehydratase small subunit: leuD.
4) D-erythro-3-Methylmalate => 2-Oxobutanoate. 2-Oxobutanoate + CO2 + NADH + H+ <=> D-erythro-3-Methylmalate + NAD+ (R00994, EC 1.1.1.85). Catalysed by 3-isopropylmalate dehydrogenase: leuB.

## Further reactions
- L-Aspartate => 4-Phospho-L-aspartate. ATP + L-Aspartate <=> ADP + 4-Phospho-L-aspartate (R00480, EC 2.7.2.4). Catalysed by aspartate kinase: dapG (IC807_01985), IC807_12045.
- 4-Phospho-L-aspartate => L-Aspartate 4-semialdehyde. L-Aspartate 4-semialdehyde + Orthophosphate + NADP+ <=> 4-Phospho-L-aspartate + NADPH + H+ (R02291, EC 1.2.1.11). Catalysed by aspartate-semialdehyde dehydrogenase: asd (IC807_01980).
- Links 2-Oxoglutarate + L-Phenylalanine and L-Glutamate + Phenylpyruvate. L-Phenylalanine + 2-Oxoglutarate <=> Phenylpyruvate + L-Glutamate (R00694, EC 2.6.1.1). Catalysed by aspartate aminotransferase: IC807_07020.
- Links 2-Oxoglutarate + L-Tyrosine and L-Glutamate + 3-(4-Hydroxyphenyl)pyruvate. L-Tyrosine + 2-Oxoglutarate <=> 3-(4-Hydroxyphenyl)pyruvate + L-Glutamate (R00734, EC 2.6.1.1). Catalysed by aspartate aminotransferase: IC807_07020.
- 2-Oxoglutarate => Succinyl-CoA. 2 Reduced ferredoxin + Succinyl-CoA + CO2 + 2 H+ <=> 2 Oxidized ferredoxin + 2-Oxoglutarate + CoA (R01197, EC 1.2.7.11, 1.2.7.3). Catalysed by 2-oxoglutarate/2-oxoacid ferredoxin oxidoreductase subunit alpha: IC807_02120; 2-oxoglutarate/2-oxoacid ferredoxin oxidoreductase subunit beta: IC807_02125.
- 2-Oxoglutarate => Succinyl-CoA. 2-Oxoglutarate + CoA + NAD+ <=> Succinyl-CoA + CO2 + NADH + H+ (R08549, EC 1.2.1.105). Catalysed by 2-oxoglutarate dehydrogenase E1 component: IC807_00785; dihydrolipoyl dehydrogenase: lpdA (IC807_00965), lpdA (IC807_02760), lpdA (IC807_08045); 2-oxoglutarate dehydrogenase E2 component (dihydrolipoamide succinyltransferase): odhB (IC807_00790).
- 2-Oxoadipate => Glutaryl-CoA. 2-Oxoadipate + CoA + NAD+ <=> Glutaryl-CoA + CO2 + NADH + H+ (R01933, EC 1.2.1.-). Catalysed by dihydrolipoyl dehydrogenase: lpdA; 2-oxoglutarate dehydrogenase E2 component (dihydrolipoamide succinyltransferase): odhB.
- Pyruvate => Acetyl-CoA. Pyruvate + CoA + NAD+ <=> Acetyl-CoA + CO2 + NADH + H+ (R00209, EC 1.2.1.104). Catalysed by pyruvate dehydrogenase E1 component subunit alpha: pdhA (IC807_00950), pdhA (IC807_12190); pyruvate dehydrogenase E1 component subunit beta: pdhB (IC807_00955), IC807_12185; dihydrolipoyl dehydrogenase: lpdA; pyruvate dehydrogenase E2 component (dihydrolipoyllysine-residue acetyltransferase): IC807_00960, IC807_02755, IC807_12195, IC807_17190.
- Pyruvate => Acetyl-CoA. 2 Reduced ferredoxin + Acetyl-CoA + CO2 + 2 H+ <=> 2 Oxidized ferredoxin + Pyruvate + CoA (R01196, EC 1.2.7.11). Catalysed by 2-oxoglutarate/2-oxoacid ferredoxin oxidoreductase subunit alpha: IC807_02120; 2-oxoglutarate/2-oxoacid ferredoxin oxidoreductase subunit beta: IC807_02125.
- 3-Methyl-2-oxobutanoic acid => 2-Methylpropanoyl-CoA. 3-Methyl-2-oxobutanoic acid + CoA + NAD+ <=> 2-Methylpropanoyl-CoA + CO2 + NADH + H+ (R01210, EC 1.2.1.25). Catalysed by 2-oxoisovalerate dehydrogenase E1 component subunit alpha: IC807_08040; 2-oxoisovalerate dehydrogenase E1 component subunit beta: IC807_06145, IC807_08035; dihydrolipoyl dehydrogenase: lpdA; 2-oxoisovalerate dehydrogenase E2 component (dihydrolipoyl transacylase): IC807_08030.
- 2-Oxobutanoate <=> (S)-2-Aminobutanoate. (S)-2-Aminobutanoate + 2-Oxoglutarate <=> 2-Oxobutanoate + L-Glutamate (R10991, EC 2.6.1.42). Catalysed by branched-chain amino acid aminotransferase: ilvE.
- (S)-3-Methyl-2-oxopentanoic acid => (S)-2-Methylbutanoyl-CoA. (S)-3-Methyl-2-oxopentanoic acid + CoA + NAD+ <=> (S)-2-Methylbutanoyl-CoA + CO2 + NADH + H+ (R03171, EC 1.2.1.25). Catalysed by 2-oxoisovalerate dehydrogenase E1 component subunit alpha: IC807_08040; 2-oxoisovalerate dehydrogenase E1 component subunit beta: IC807_06145, IC807_08035; dihydrolipoyl dehydrogenase: lpdA; 2-oxoisovalerate dehydrogenase E2 component (dihydrolipoyl transacylase): IC807_08030.
- Oxaloacetate <=> L-Aspartate. L-Aspartate + 2-Oxoglutarate <=> Oxaloacetate + L-Glutamate (R00355, EC 2.6.1.1). Catalysed by aspartate aminotransferase: IC807_07020.
- alpha-Isopropylmalate => (2R,3S)-3-Isopropylmalate. (2R,3S)-3-Isopropylmalate <=> alpha-Isopropylmalate (R10170, EC 4.2.1.33). Catalysed by 3-isopropylmalate/(R)-2-methylmalate dehydratase large subunit: leuC; 3-isopropylmalate/(R)-2-methylmalate dehydratase small subunit: leuD.
- (2R,3S)-3-Isopropylmalate => 4-Methyl-2-oxopentanoate. (2R,3S)-3-Isopropylmalate + NAD+ <=> 4-Methyl-2-oxopentanoate + CO2 + NADH + H+ (R10052, EC 1.1.1.85). Catalysed by 3-isopropylmalate dehydrogenase: leuB.
- 4-Methyl-2-oxopentanoate <=> L-Leucine. L-Leucine + 2-Oxoglutarate <=> 4-Methyl-2-oxopentanoate + L-Glutamate (R01090, EC 2.6.1.42). Catalysed by branched-chain amino acid aminotransferase: ilvE.
- 4-Methyl-2-oxopentanoate => 3-Methylbutanoyl-CoA. 4-Methyl-2-oxopentanoate + CoA + NAD+ <=> 3-Methylbutanoyl-CoA + CO2 + NADH + H+ (R01651, EC 1.2.1.25). Catalysed by 2-oxoisovalerate dehydrogenase E1 component subunit alpha: IC807_08040; 2-oxoisovalerate dehydrogenase E1 component subunit beta: IC807_06145, IC807_08035; dihydrolipoyl dehydrogenase: lpdA; 2-oxoisovalerate dehydrogenase E2 component (dihydrolipoyl transacylase): IC807_08030.
- 2-(2'-Methylthio)ethylmalic acid <=> 3-(2'-Methylthio)ethylmalic acid (R08620, EC 4.2.1.170). Catalysed by 3-isopropylmalate/(R)-2-methylmalate dehydratase large subunit: leuC.
- Links 2-Oxo-5-methylthiopentanoic acid and Homomethionine. 2-Oxo-5-methylthiopentanoic acid + L-Amino acid <=> Homomethionine + 2-Oxo acid (R08622, EC 2.6.1.-). Catalysed by branched-chain amino acid aminotransferase: ilvE.
- 2-(3'-Methylthio)propylmalic acid <=> 3-(3'-Methylthio)propylmalic acid (R08624, EC 4.2.1.170). Catalysed by 3-isopropylmalate/(R)-2-methylmalate dehydratase large subunit: leuC.
- Links 2-Oxo-6-methylthiohexanoic acid and Dihomomethionine. 2-Oxo-6-methylthiohexanoic acid + L-Amino acid <=> Dihomomethionine + 2-Oxo acid (R08626, EC 2.6.1.-). Catalysed by branched-chain amino acid aminotransferase: ilvE.
- 2-(4'-Methylthio)butylmalic acid <=> 3-(4'-Methylthio)butylmalic acid (R08628, EC 4.2.1.170). Catalysed by 3-isopropylmalate/(R)-2-methylmalate dehydratase large subunit: leuC.
- 2-(5'-Methylthio)pentylmalic acid <=> 3-(5'-Methylthio)pentylmalic acid (R08634, EC 4.2.1.170). Catalysed by 3-isopropylmalate/(R)-2-methylmalate dehydratase large subunit: leuC.
- 2-(6'-Methylthio)hexylmalic acid <=> 3-(6'-Methylthio)hexylmalic acid (R08641, EC 4.2.1.170). Catalysed by 3-isopropylmalate/(R)-2-methylmalate dehydratase large subunit: leuC.
- 2-(7'-Methylthio)heptylmalic acid <=> 3-(7'-Methylthio)heptylmalic acid (R08645, EC 4.2.1.170). Catalysed by 3-isopropylmalate/(R)-2-methylmalate dehydratase large subunit: leuC.

## Modules complete in this genome
- Valine/isoleucine biosynthesis, pyruvate => valine / 2-oxobutanoate => isoleucine (M00019)
- Ornithine biosynthesis, glutamate => ornithine (M00028)
- Citrate cycle, first carbon oxidation, oxaloacetate => 2-oxoglutarate (M00010)
- Citrate cycle, second carbon oxidation, 2-oxoglutarate => oxaloacetate (M00011)
- Leucine biosynthesis, 2-oxoisovalerate => 2-oxoisocaproate (M00432)
- Pyruvate oxidation, pyruvate => acetyl-CoA (M00307)
